# Ribosome biogenesis in eukaryotes - Streptomyces sp. ID38640
KEGG pathway stid03008
Organism: Streptomyces sp. ID38640 (Prokaryotes > Bacteria > Actinomycetota > Streptomyces)
Derived from the reference map by orthology, which does not show that the pathway is active here.
Only part of this genome's gene assignments is listed here.
Class: Genetic Information Processing > Translation

Ribosomes are the cellular factories responsible for making proteins. In eukaryotes, ribosome biogenesis involves the production and correct assembly of four rRNAs and about 80 ribosomal proteins. It requires hundreds of factors not present in the mature particle. In the absence of these proteins, ribosome biogenesis is stalled and cell growth is terminated even under optimal growth conditions. The primary pre-rRNA transcript is assembled into the 90S pre-ribosome, which contains both 40S and 60S assembly factors. Within this complex, the pre-rRNA is cleaved. pre-60S ribosomes are subjected to several sequential processing steps in the nucleoplasm involving numerous assembly intermediates before it is exported to the cytoplasm and matured into the 60S ribosomal subunit. The pre-40S ribosome is matured to the small ribosomal subunit in the cytoplasm by cleavage.

Genes
- orn (G7Z12_24035): oligoribonuclease [K13288; EC 3.1.-.-]
